BiGGr 562_50220: Membrane Lipid Metabolism
Organism: Escherichia coli (genome 562.50220)
29 reactions and 9 genes.
The model file names no subsystems; reactions are grouped by the subsystem or pathway that their identifiers have in BiGG, VMH, KEGG or MetaCyc, so a group may be only a fragment of its pathway.

1. 3-cis-2-trans-enoyl-CoA isomerase, EC 5.3.3.8
   oleoyl-CoA(4-) <=> trans-2-octadecenoyl-CoA(4-)  (cytosol)
   Genes: EKAEDLHP_01551

2. 3-hydroxyacyl-CoA dehydratase (3-hydroxyoctadecanoyl-CoA), EC 4.2.1.134, 4.2.1.17
   (3S)-3-hydroxyoctadecanoyl-CoA(4-) <=> H2O + trans-2-octadecenoyl-CoA(4-)  (cytosol)
   Genes: EKAEDLHP_03076 or EKAEDLHP_01551
   Rhea 78603

3. 3-cis-2-trans-enoyl-CoA isomerase, EC 5.3.3.8
   (9Z)-myristoleoyl-CoA(4-) <=> trans-tetradec-2-enoyl-CoA(4-)  (cytosol)
   Genes: EKAEDLHP_01551

4. 3-hydroxyacyl-CoA dehydratase (3-hydroxytetradecanoyl-CoA), EC 4.2.1.17, 4.2.1.74
   (S)-3-hydroxytetradecanoyl-CoA(4-) <=> H2O + trans-tetradec-2-enoyl-CoA(4-)  (cytosol)
   Genes: EKAEDLHP_03076 or EKAEDLHP_01551
   Rhea 31171

5. 3-cis-2-trans-enoyl-CoA isomerase, EC 5.3.3.8
   palmitoleoyl-CoA(4-) <=> (E)-hexadec-2-enoyl-CoA(4-)  (cytosol)
   Genes: EKAEDLHP_01551
   Rhea 28771

6. 3-hydroxyacyl-CoA dehydratase (3-hydroxyhexadecanoyl-CoA), EC 4.2.1.17, 4.2.1.74
   (S)-3-hydroxypalmitoyl-CoA(4-) <=> H2O + (E)-hexadec-2-enoyl-CoA(4-)  (cytosol)
   Genes: EKAEDLHP_03076 or EKAEDLHP_01551
   Rhea 31163

7. 3-hydroxyacyl-CoA dehydratase (3-hydroxydecanoyl-CoA), EC 4.2.1.17, 4.2.1.74
   (S)-3-hydroxydecanoyl-CoA(4-) <=> trans-dec-2-enoyl-CoA(4-) + H2O  (cytosol)
   Genes: EKAEDLHP_03076 or EKAEDLHP_01551
   Rhea 31191

8. acetyl-CoA carboxylase, EC 6.4.1.2
   acetyl-CoA(4-) + ATP(4-) + hydrogencarbonate => ADP(3-) + hydron + malonyl-CoA(5-) + phosphate  (cytosol)
   Genes: EKAEDLHP_03102 and EKAEDLHP_02162 and EKAEDLHP_02161 and EKAEDLHP_00810
   Rhea 11308

9. 3-hydroxyacyl-CoA dehydrogenase (3-oxotetradecanoyl-CoA), EC 1.1.1.211, 1.1.1.35
   3-oxotetradecanoyl-CoA(4-) + hydron + NADH(2-) <=> (S)-3-hydroxytetradecanoyl-CoA(4-) + NAD(1-)  (cytosol)
   Genes: EKAEDLHP_01551 or EKAEDLHP_03076
   Rhea 31167

10. 3-hydroxyacyl-CoA dehydrogenase (3-oxodecanoyl-CoA), EC 1.1.1.211, 1.1.1.35
   3-oxodecanoyl-CoA(4-) + hydron + NADH(2-) <=> (S)-3-hydroxydecanoyl-CoA(4-) + NAD(1-)  (cytosol)
   Genes: EKAEDLHP_01551 or EKAEDLHP_03076
   Rhea 31187

11. 3-hydroxyacyl-CoA dehydrogenase (3-oxododecanoyl-CoA), EC 1.1.1.211, 1.1.1.35
   3-oxolauroyl-CoA(4-) + hydron + NADH(2-) <=> (S)-3-hydroxylauroyl-CoA(4-) + NAD(1-)  (cytosol)
   Genes: EKAEDLHP_01551 or EKAEDLHP_03076
   Rhea 31179

12. 3-hydroxyacyl-CoA dehydratase (3-hydroxydodecanoyl-CoA), EC 4.2.1.17, 4.2.1.74
   (S)-3-hydroxylauroyl-CoA(4-) <=> trans-dodec-2-enoyl-CoA(4-) + H2O  (cytosol)
   Genes: EKAEDLHP_03076 or EKAEDLHP_01551
   Rhea 31075

13. 3-hydroxyacyl-CoA dehydrogenase (3-oxohexadecanoyl-CoA), EC 1.1.1.211, 1.1.1.35
   3-oxopalmitoyl-CoA(4-) + hydron + NADH(2-) <=> (S)-3-hydroxypalmitoyl-CoA(4-) + NAD(1-)  (cytosol)
   Genes: EKAEDLHP_03076 or EKAEDLHP_01551
   Rhea 31159

14. 3-hydroxyacyl-CoA dehydrogenase (acetoacetyl-CoA), EC 1.1.1.35
   acetoacetyl-CoA(4-) + hydron + NADH(2-) <=> (S)-3-hydroxybutanoyl-CoA(4-) + NAD(1-)  (cytosol)
   Genes: EKAEDLHP_01551 or EKAEDLHP_03076
   Rhea 30799

15. 3-hydroxyacyl-CoA dehydratase (3-hydroxybutanoyl-CoA), EC 4.2.1.150, 4.2.1.17, 4.2.1.55
   (S)-3-hydroxybutanoyl-CoA(4-) <=> crotonoyl-CoA(4-) + H2O  (cytosol)
   Genes: EKAEDLHP_03076 or EKAEDLHP_01551
   Rhea 26558

16. 3-hydroxyacyl-CoA dehydrogenase (3-oxohexanoyl-CoA), EC 1.1.1.211, 1.1.1.35
   3-oxohexanoyl-CoA(4-) + hydron + NADH(2-) <=> (S)-3-hydroxyhexanoyl-CoA(4-) + NAD(1-)  (cytosol)
   Genes: EKAEDLHP_01551 or EKAEDLHP_03076
   Rhea 31143

17. 3-hydroxyacyl-CoA dehydratase (3-hydroxyhexanoyl-CoA), EC 4.2.1.17, 4.2.1.74
   (S)-3-hydroxyhexanoyl-CoA(4-) <=> H2O + trans-hex-2-enoyl-CoA(4-)  (cytosol)
   Genes: EKAEDLHP_03076 or EKAEDLHP_01551
   Rhea 30547

18. 3-hydroxyacyl-CoA dehydrogenase (3-oxooctanoyl-CoA), EC 1.1.1.211, 1.1.1.35
   3-oxooctanoyl-CoA(4-) + hydron + NADH(2-) <=> (S)-3-hydroxyoctanoyl-CoA(4-) + NAD(1-)  (cytosol)
   Genes: EKAEDLHP_01551 or EKAEDLHP_03076
   Rhea 31195

19. 3-hydroxyacyl-CoA dehydratase (3-hydroxyoctanoyl-CoA), EC 4.2.1.17, 4.2.1.74
   (S)-3-hydroxyoctanoyl-CoA(4-) <=> H2O + trans-oct-2-enoyl-CoA(4-)  (cytosol)
   Genes: EKAEDLHP_03076 or EKAEDLHP_01551
   Rhea 31199

20. 3-hydroxyacyl-CoA dehydrogenase (3-oxooctadecanoyl-CoA), peroxisomal, EC 1.1.1.35
   3-oxooctadecanoyl-CoA(4-) + hydron + NADH(2-) <=> (3S)-3-hydroxyoctadecanoyl-CoA(4-) + NAD(1-)  (cytosol)
   Genes: EKAEDLHP_01551 or EKAEDLHP_03076
   Rhea 78739

21. acetyl-CoA C-acyltransferase (tetradecanoyl-CoA) (r)
   acetyl-CoA(4-) + myristoyl-CoA(4-) <=> 3-oxopalmitoyl-CoA(4-) + coenzyme A(4-)  (cytosol)
   Genes: EKAEDLHP_03075 or EKAEDLHP_01552
   Rhea 18161

22. acetyl-CoA C-acyltransferase (butanoyl-CoA) (r), EC 2.3.1.16, 2.3.1.9
   acetyl-CoA(4-) + butyryl-CoA(4-) <=> 3-oxohexanoyl-CoA(4-) + coenzyme A(4-)  (cytosol)
   Genes: EKAEDLHP_03075 or EKAEDLHP_01552
   Rhea 31111

23. acetyl-CoA C-acyltransferase (hexanoyl-CoA) (r), EC 2.3.1.9
   acetyl-CoA(4-) + hexanoyl-CoA(4-) <=> 3-oxooctanoyl-CoA(4-) + coenzyme A(4-)  (cytosol)
   Genes: EKAEDLHP_03075 or EKAEDLHP_01552
   Rhea 31203

24. acetyl-CoA C-acyltransferase (octanoyl-CoA) (r), EC 2.3.1.16, 2.3.1.9
   acetyl-CoA(4-) + octanoyl-CoA(4-) <=> 3-oxodecanoyl-CoA(4-) + coenzyme A(4-)  (cytosol)
   Genes: EKAEDLHP_03075 or EKAEDLHP_01552
   Rhea 31087

25. acetyl-CoA C-acyltransferase (decanoyl-CoA) (r), EC 2.3.1.9
   acetyl-CoA(4-) + decanoyl-CoA(4-) <=> 3-oxolauroyl-CoA(4-) + coenzyme A(4-)  (cytosol)
   Genes: EKAEDLHP_01552 or EKAEDLHP_03075
   Rhea 31183

26. acetyl-CoA C-acyltransferase (dodecanoyl-CoA) (r)
   acetyl-CoA(4-) + lauroyl-CoA(4-) <=> 3-oxotetradecanoyl-CoA(4-) + coenzyme A(4-)  (cytosol)
   Genes: EKAEDLHP_03075 or EKAEDLHP_01552
   Rhea 31091

27. acetyl-CoA C-acetyltransferase, EC 2.3.1.9
   2 acetyl-CoA(4-) <=> acetoacetyl-CoA(4-) + coenzyme A(4-)  (cytosol)
   Genes: EKAEDLHP_03075 or EKAEDLHP_01552
   Rhea 21036

28. acetyl-CoA acyltransferase (hexadecanoyl-CoA), (r)
   3-oxooctadecanoyl-CoA(4-) + coenzyme A(4-) <=> acetyl-CoA(4-) + palmitoyl-CoA(4-)  (cytosol)
   Genes: EKAEDLHP_03075 or EKAEDLHP_01552
   Rhea 35279

29. acetyl-CoA:oxalate CoA-transferase
   acetyl-CoA(4-) + oxalate(2-) <=> acetate + oxalyl-CoA(5-)  (cytosol)
   Genes: EKAEDLHP_03058
   Rhea 37883